A KEGG organism pathway
Organism: Xanthomonas sp. SI (Prokaryotes > Bacteria > other Gammaproteobacteria > Xanthomonas)
Derived from the reference map by orthology, which does not show that the pathway is active here.
Only part of this genome's gene assignments is listed here.

[Reaction sequence 1]
Step 1: D-Fructose 6-phosphate => D-Glucosamine 6-phosphate. L-Glutamine + D-Fructose 6-phosphate <=> L-Glutamate + D-Glucosamine 6-phosphate (R00768, EC 2.6.1.16). Catalysed by glutamine---fructose-6-phosphate transaminase (isomerizing): HEP75_00762, HEP75_03653.
Step 2: D-Glucosamine 6-phosphate => alpha-D-Glucosamine 1-phosphate. alpha-D-Glucosamine 1-phosphate <=> D-Glucosamine 6-phosphate (R02060, EC 5.4.2.10). Catalysed by phosphoglucosamine mutase: HEP75_02705.
Step 3: alpha-D-Glucosamine 1-phosphate => N-Acetyl-alpha-D-glucosamine 1-phosphate. Acetyl-CoA + alpha-D-Glucosamine 1-phosphate <=> CoA + N-Acetyl-alpha-D-glucosamine 1-phosphate (R05332, EC 2.3.1.157). Catalysed by bifunctional UDP-N-acetylglucosamine pyrophosphorylase / glucosamine-1-phosphate N-acetyltransferase: HEP75_03668.
Step 4: N-Acetyl-alpha-D-glucosamine 1-phosphate => UDP-N-acetyl-alpha-D-glucosamine. UTP + N-Acetyl-alpha-D-glucosamine 1-phosphate <=> Diphosphate + UDP-N-acetyl-alpha-D-glucosamine (R00416, EC 2.7.7.23). Catalysed by bifunctional UDP-N-acetylglucosamine pyrophosphorylase / glucosamine-1-phosphate N-acetyltransferase: HEP75_03668.
Step 5: UDP-N-acetyl-alpha-D-glucosamine => UDP-N-acetyl-3-(1-carboxyvinyl)-D-glucosamine. Phosphoenolpyruvate + UDP-N-acetyl-alpha-D-glucosamine <=> UDP-N-acetyl-3-(1-carboxyvinyl)-D-glucosamine + Orthophosphate (R00660, EC 2.5.1.7). Catalysed by UDP-N-acetylglucosamine 1-carboxyvinyltransferase: murA (HEP75_01335).
Step 6: UDP-N-acetyl-3-(1-carboxyvinyl)-D-glucosamine => UDP-N-acetylmuramate. UDP-N-acetylmuramate + NAD+ <=> UDP-N-acetyl-3-(1-carboxyvinyl)-D-glucosamine + NADH + H+ (R03191, EC 1.3.1.98). Catalysed by UDP-N-acetylmuramate dehydrogenase: HEP75_02186. Alternatively: UDP-N-acetylmuramate + NADP+ <=> UDP-N-acetyl-3-(1-carboxyvinyl)-D-glucosamine + NADPH + H+ (R03192, EC 1.3.1.98). Catalysed by UDP-N-acetylmuramate dehydrogenase: HEP75_02186.

[Reaction sequence 2]
Step 1: D-Ribulose 5-phosphate => D-Arabinose 5-phosphate. D-Arabinose 5-phosphate <=> D-Ribulose 5-phosphate (R01530, EC 5.3.1.13). Catalysed by arabinose-5-phosphate isomerase: HEP75_01333.
Step 2: D-Arabinose 5-phosphate => 3-Deoxy-D-manno-octulosonate 8-phosphate. 3-Deoxy-D-manno-octulosonate 8-phosphate + Orthophosphate <=> Phosphoenolpyruvate + D-Arabinose 5-phosphate + H2O (R03254, EC 2.5.1.55). Catalysed by 2-dehydro-3-deoxyphosphooctonate aldolase (KDO 8-P synthase): HEP75_02070.
Step 3: 3-Deoxy-D-manno-octulosonate 8-phosphate => 3-Deoxy-D-manno-octulosonate. 3-Deoxy-D-manno-octulosonate 8-phosphate + H2O <=> 3-Deoxy-D-manno-octulosonate + Orthophosphate (R03350, EC 3.1.3.45). Catalysed by 3-deoxy-D-manno-octulosonate 8-phosphate phosphatase (KDO 8-P phosphatase): HEP75_01332.
Step 4: 3-Deoxy-D-manno-octulosonate => CMP-3-deoxy-D-manno-octulosonate. CTP + 3-Deoxy-D-manno-octulosonate <=> Diphosphate + CMP-3-deoxy-D-manno-octulosonate (R03351, EC 2.7.7.38). Catalysed by 3-deoxy-manno-octulosonate cytidylyltransferase (CMP-KDO synthetase): HEP75_02012.

[Reaction sequence 3]
Step 1: D-Glucose 1-phosphate => dTDP-glucose. dTTP + D-Glucose 1-phosphate <=> Diphosphate + dTDP-glucose (R02328, EC 2.7.7.24). Catalysed by glucose-1-phosphate thymidylyltransferase: HEP75_03597.
Step 2: dTDP-glucose => dTDP-4-oxo-6-deoxy-D-glucose. dTDP-glucose <=> dTDP-4-oxo-6-deoxy-D-glucose + H2O (R06513, EC 4.2.1.46). Catalysed by dTDP-glucose 4,6-dehydratase: HEP75_03598.
Step 3: dTDP-4-oxo-6-deoxy-D-glucose <=> dTDP-4-dehydro-beta-L-rhamnose (R06514, EC 5.1.3.13). Catalysed by dTDP-4-dehydrorhamnose 3,5-epimerase: rfbC (HEP75_03596).
Step 4: dTDP-4-dehydro-beta-L-rhamnose => dTDP-L-rhamnose. dTDP-L-rhamnose + NADP+ <=> dTDP-4-dehydro-beta-L-rhamnose + NADPH + H+ (R02777, EC 1.1.1.133). Catalysed by dTDP-4-dehydrorhamnose reductase: HEP75_03595.

[Reaction sequence 4]
Step 1: 1,6-Anhydro-N-acetyl-beta-muramate => N-Acetylmuramic acid 6-phosphate. ATP + 1,6-Anhydro-N-acetyl-beta-muramate + H2O <=> ADP + N-Acetylmuramic acid 6-phosphate (R12755, EC 2.7.1.170). Catalysed by anhydro-N-acetylmuramic acid kinase: HEP75_00472.
Step 2: N-Acetylmuramic acid 6-phosphate => N-Acetylmuramate. N-Acetylmuramic acid 6-phosphate + H2O <=> N-Acetylmuramate + Orthophosphate (R11785, EC 3.1.3.105). Catalysed by N-acetyl-D-muramate 6-phosphate phosphatase: HEP75_01910.
Step 3: N-Acetylmuramate => N-Acetylmuramic acid alpha-1-phosphate. N-Acetylmuramate + ATP <=> N-Acetylmuramic acid alpha-1-phosphate + ADP (R11024, EC 2.7.1.221). Catalysed by N-acetylmuramate 1-kinase: HEP75_01347.
Step 4: N-Acetylmuramic acid alpha-1-phosphate => UDP-N-acetylmuramate. N-Acetylmuramic acid alpha-1-phosphate + UTP <=> UDP-N-acetylmuramate + Diphosphate (R11025, EC 2.7.7.99). Catalysed by N-acetyl-alpha-D-muramate 1-phosphate uridylyltransferase: HEP75_01346.

[Reaction sequence 5]
Step 1: alpha-D-Glucose => alpha-D-Glucose 6-phosphate. ATP + alpha-D-Glucose <=> ADP + alpha-D-Glucose 6-phosphate (R01786, EC 2.7.1.2). Catalysed by glucokinase: HEP75_01230, HEP75_01993.
Step 2: alpha-D-Glucose 6-phosphate => D-Glucose 1-phosphate. D-Glucose 1-phosphate <=> alpha-D-Glucose 6-phosphate (R00959, EC 5.4.2.2). Catalysed by phosphomannomutase / phosphoglucomutase: HEP75_00466, xanA (HEP75_03593).
Step 3: D-Glucose 1-phosphate => UDP-glucose. UTP + D-Glucose 1-phosphate <=> Diphosphate + UDP-glucose (R00289, EC 2.7.7.9). Catalysed by UTP--glucose-1-phosphate uridylyltransferase: HEP75_02506.

[Reaction sequence 6]
Step 1: D-Fructose 6-phosphate <=> D-Mannose 6-phosphate. D-Mannose 6-phosphate <=> D-Fructose 6-phosphate (R00772, EC 5.3.1.8). Catalysed by mannose-1-phosphate guanylyltransferase / mannose-6-phosphate isomerase: xanB (HEP75_03594).
Step 2: D-Mannose 6-phosphate <=> D-Mannose 1-phosphate (R01818, EC 5.4.2.8). Catalysed by phosphomannomutase / phosphoglucomutase: HEP75_00466, xanA.
Step 3: D-Mannose 1-phosphate => GDP-mannose. GTP + D-Mannose 1-phosphate <=> Diphosphate + GDP-mannose (R00885, EC 2.7.7.13). Catalysed by mannose-1-phosphate guanylyltransferase / mannose-6-phosphate isomerase: xanB.

[Reaction sequence 7]
Step 1: UDP-glucose => UDP-glucuronate. UDP-glucose + H2O + 2 NAD+ <=> UDP-glucuronate + 2 NADH + 2 H+ (R00286, EC 1.1.1.22). Catalysed by UDPglucose 6-dehydrogenase: HEP75_02625.
Step 2: UDP-glucuronate <=> UDP-D-galacturonate (R01385, EC 5.1.3.6). Catalysed by UDP-glucuronate 4-epimerase: HEP75_04227.

[Reaction sequence 8 (genes listed for only part of it)]
Step 1: UDP-N-acetyl-alpha-D-glucosamine => UDP-N-acetyl-2-amino-2-deoxy-D-glucuronate. UDP-N-acetyl-alpha-D-glucosamine + 2 NAD+ + H2O <=> UDP-N-acetyl-2-amino-2-deoxy-D-glucuronate + 2 NADH + 2 H+ (R00421, EC 1.1.1.136). Catalysed by UDP-N-acetyl-D-glucosamine/UDP-N-acetyl-D-galactosamine dehydrogenase: HEP75_02052.
Step 2: UDP-N-acetyl-2-amino-2-deoxy-D-glucuronate <=> UDP-N-acetyl-D-galactosaminuronic acid. Reaction R08706.
Step 3: From the substrate of step 1: UDP-N-acetyl-alpha-D-glucosamine <=> UDP-N-acetyl-D-galactosamine. Reaction R00418.
Step 4: UDP-N-acetyl-D-galactosamine => UDP-N-acetyl-D-galactosaminuronic acid. UDP-N-acetyl-D-galactosamine + 2 NAD+ + H2O <=> UDP-N-acetyl-D-galactosaminuronic acid + 2 NADH + 2 H+ (R06894, EC 1.1.1.-). Catalysed by UDP-N-acetyl-D-glucosamine/UDP-N-acetyl-D-galactosamine dehydrogenase: HEP75_02052.

[Further reactions]
UDP-N-acetyl-alpha-D-glucosamine <=> UDP-N-acetyl-D-mannosamine (R00420, EC 5.1.3.14). Catalysed by UDP-N-acetylglucosamine 2-epimerase (non-hydrolysing): HEP75_03533.
alpha-D-Glucose 6-phosphate <=> D-Fructose 6-phosphate (R13199, EC 5.3.1.9). Catalysed by glucose-6-phosphate isomerase: HEP75_02175.
N-Acetyl-D-glucosamine => N-Acetyl-alpha-D-glucosamine 1-phosphate. N-Acetyl-D-glucosamine + ATP <=> N-Acetyl-alpha-D-glucosamine 1-phosphate + ADP (R08968, EC 2.7.1.162, 2.7.1.-). Catalysed by N-acetylmuramate 1-kinase: HEP75_01347.
D-Fructose => D-Fructose 6-phosphate. ATP + D-Fructose <=> ADP + D-Fructose 6-phosphate (R00760, EC 2.7.1.4). Catalysed by fructokinase: HEP75_03936.

Name of this pathway: Biosynthesis of nucleotide sugars - Xanthomonas sp. SI
KEGG pathway xai01250
Class: Pathway map

[Modules complete in this genome]
CMP-KDO biosynthesis, ribulose-5P => CMP-KDO (M00063)
UDP-Glc biosynthesis, Glc => UDP-Glc (M00549)
dTDP-L-Rha biosynthesis, Glc-1P => dTDP-L-Rha (M00793)
UDP-GlcNAc biosynthesis, prokaryotes, Fru-6P => UDP-GlcNAc (M00909)
UDP-MurNAc biosynthesis, Fru-6P => UDP-MurNAc (M00995)
UDP-GlcA/GalA biosynthesis, UDP-Glc => UDP-GlcA => UDP-GalA (M00999)
UDP-MurNAc biosynthesis, anhMurNAc => UDP-MurNAc (M00996)
GDP-Man biosynthesis, Fru-6P => GDP-Man (M01000)
